One subsystem of Path2Models BMID000000141172, a genome-scale metabolic model of Bacillus cereus (strain AH187): 10 reactions and 12 genes.
The model assigns no subsystems; reactions are grouped by the KEGG pathway of their KEGG reaction, so a group may be only a fragment of its pathway. Arrows are two-way because the pipeline did not curate directions.

1. 4-aminobutanal:NAD+ 1-oxidoreductase, EC 1.2.1.-, 1.2.1.19, 1.2.1.3
   H2O + 4-ammoniobutanal + NAD(+) ⇌ 2 H(+) + NADH(2-) + 4-aminobutanoate  (intracellular)
   Genes: BCAH187_A1438 or BCAH187_A2882
   KEGG R02549

2. 3-Oxopropanoate:NAD+ oxidoreductase (decarboxylating, CoA-acetylating), EC 1.2.1.-, 1.2.1.18, 1.2.1.27
   CoA + 3-oxopropanoate + NAD(+) ⇌ NADH(2-) + CO(2) + acetyl-CoA(4-)  (intracellular)
   Genes: BCAH187_A2455
   KEGG R00705

3. 3-Oxopropanoate:NADP+ oxidoreductase (decarboxylating, CoA-acetylating), EC 1.2.1.-, 1.2.1.18
   CO(2) + acetyl-CoA(4-) + NADPH ⇌ CoA + 3-oxopropanoate + NADP(+)  (intracellular)
   Genes: BCAH187_A2455
   KEGG R00706

4. beta-alanine:2-oxoglutarate aminotransferase, EC 2.6.1.19, 2.6.1.55
   3-oxopropanoate + L-glutamate ⇌ beta-alanine zwitterion + 2-oxoglutarate  (intracellular)
   Genes: BCAH187_A0399 or MetaCyc_GHXM_378_MONOMER
   KEGG R00908

5. (R)-Pantoate:beta-alanine ligase (AMP-forming), EC 6.3.2.1
   H(+) + diphosphate(3-) + AMP + (R)-pantothenate ⇌ beta-alanine zwitterion + ATP + (R)-pantoate  (intracellular)
   Genes: BCAH187_A1707 or MetaCyc_GHXM_1665_MONOMER
   KEGG R02473

6. L-aspartate 1-carboxy-lyase (beta-alanine-forming), EC 4.1.1.11, 4.1.1.15
   H(+) + L-aspartate(1-) ⇌ CO(2) + beta-alanine zwitterion  (intracellular)
   Genes: BCAH187_A1708 or MetaCyc_GHXM_1666_MONOMER
   KEGG R00489

7. 3-aminopropanal:NAD+ oxidoreductase, EC 1.2.1.-, 1.2.1.19, 1.2.1.3, 1.2.1.5, 1.2.1.8
   H2O + 3-ammoniopropanal + NAD(+) ⇌ 2 H(+) + NADH(2-) + beta-alanine zwitterion  (intracellular)
   Genes: BCAH187_A1438 or BCAH187_A2882
   KEGG R00904

8. L-Alanine:3-oxopropanoate aminotransferase, EC 2.6.1.18
   3-oxopropanoate + L-alanine zwitterion ⇌ beta-alanine zwitterion + pyruvate  (intracellular)
   Genes: BCAH187_A0399
   KEGG R00907

9. S-adenosylmethioninamine:spermidine 3-aminopropyltransferase, EC 2.5.1.16, 2.5.1.22
   H(+) + 5'-S-methyl-5'-thioadenosine + spermine(4+) ⇌ spermidine(3+) + S-adenosylmethioninaminium  (intracellular)
   Genes: BCAH187_A5377 or BCAH187_A5548
   KEGG R02869

10. R03158, EC 3.1.2.4
   H(+) + CoA + 3-hydroxypropanoate ⇌ 3-hydroxypropanoyl-CoA(4-) + H2O  (intracellular)
   Genes: MetaCyc_GHXM_2410_MONOMER
   KEGG R03158

Subsystem: beta-Alanine metabolism